One subsystem of ZS_bin_17_pep (JianfengLiu1/Biohydrogen_GEMs_iMeta), a genome-scale metabolic model of an organism or community that the file does not name: 8 reactions and 4 genes.
The model file names no subsystems; reactions are grouped by the subsystem or pathway that their identifiers have in BiGG, VMH, KEGG or MetaCyc, so a group may be only a fragment of its pathway.

- H2O + L-Prolinylglycine => Glycine + L-Proline in the cytosol. Aminopeptidase (pro-gly), encoded by ZS_bin_17_GM001107.
- L-Proline + Ubiquinone-8 => 1-Pyrroline-5-carboxylate + H+ + Ubiquinol-8 in the cytosol. Proline dehydrogenase (q8), no gene assigned.
- 1-Pyrroline-5-carboxylate + 2 H2O + NAD+ => L-Glutamate + H+ + NADH in the cytosol. 1-pyrroline-5-carboxylate dehydrogenase (EC 1.2.1.88, 1.5.1.12), encoded by ZS_bin_17_GM001274.
- L 1 Pyrroline 3 hydroxy 5 carboxylate + 2 H+ + NADPH <=> Trans 4 Hydroxy L proline + NADP+ in the cytosol. L hydroxyproline reductase  NADP (EC 1.5.1.12, 1.5.1.2), no gene assigned.
- L 1 Pyrroline 3 hydroxy 5 carboxylate + 2 H2O + NADP+ => L erythro 4 Hydroxyglutamate + H+ + NADPH in the cytosol. PY5CDHE, no gene assigned.
- 2-Oxoglutarate + L erythro 4 Hydroxyglutamate => 4 Hydroxy 2 oxoglutarate + L-Glutamate in the cytosol. L erythro 4 Hydroxyglutamate2 oxoglutarate aminotransferase (EC 2.6.1.23), encoded by ZS_bin_17_GM001019.
- Carbamoyl phosphate + Ornithine <=> L-Citrulline + H+ + Phosphate in the cytosol. Ornithine carbamoyltransferase (EC 2.1.3.3), encoded by ZS_bin_17_GM000795.
- L-Citrulline + H+ + Phosphate => Carbamoyl phosphate + Ornithine in the cytosol. Ornithine carbamoyltransferase  catabolic, encoded by ZS_bin_17_GM000795.

Genes: ZS_bin_17_GM001107, ZS_bin_17_GM001019, ZS_bin_17_GM000795, ZS_bin_17_GM001274

Subsystem: Arginine and proline metabolism